One subsystem of SsalmonicidaATCC50377 (maureencarey/paradigm), a genome-scale metabolic model of an organism or community that the file does not name: 6 reactions and 2 genes.
The model file names no subsystems; reactions are grouped by the subsystem or pathway that their identifiers have in BiGG, VMH, KEGG or MetaCyc, so a group may be only a fragment of its pathway.

1. Aldehyde dehydrogenase  isobutyl alcohol  NAD, EC 1.1.1.1
   2 methylpropanal + H+ + NADH => Isobutyl alcohol + NAD+  (cytosol)
   Genes: SS50377_15735-t26_1-p1
   MetaNetX MNXR95718

2. Aldehyde dehydrogenase  tryptophol  NAD, EC 1.1.1.190
   H+ + Indole 3 acetaldehyde + NADH => Indole 3 ethanol + NAD+  (cytosol)
   Genes: SS50377_15735-t26_1-p1
   Rhea 14876, 14873; KEGG R02679; MetaNetX MNXR95724

3. Aldehyde dehydrogenase  2 methylbutanol  NAD, EC 1.1.1.1
   2 methylbutyraldehyde + H+ + NADH => 2 methyl 1 butanol + NAD+  (cytosol)
   Genes: SS50377_15735-t26_1-p1
   MetaNetX MNXR95716

4. Aldehyde dehydrogenase  2 methylbutanol  NADP, EC 1.1.1.2, 1.1.1.21
   2 methylbutyraldehyde + H+ + NADPH => 2 methyl 1 butanol + NADP+  (cytosol)
   Genes: SS50377_13549-t26_1-p1
   MetaNetX MNXR95717

5. Aldehyde dehydrogenase  isoamyl alcohol  NAD, EC 1.1.1.1, 1.1.1.265
   3 Methylbutanal + H+ + NADH => Isoamyl alcohol + NAD+  (cytosol)
   Genes: SS50377_15735-t26_1-p1
   Rhea 18530, 18529; KEGG R05685; MetaNetX MNXR95720

6. Aldehyde dehydrogenase  2 phenylethanol  NAD, EC 1.1.1.1, 1.1.1.90
   H+ + NADH + Phenylacetaldehyde => 2 phenylethanol + NAD+  (cytosol)
   Genes: SS50377_15735-t26_1-p1
   KEGG R02611; MetaNetX MNXR95722

Genes: SS50377_15735-t26_1-p1, SS50377_13549-t26_1-p1

Subsystem: Complex Alcohol Metabolism